methylerythritol phosphate pathway I in an organism or community that the file does not name
Subsystem of Generated by homology with MetaCyc database (JunGeng/Microbiota-D3), a genome-scale metabolic model of an organism or community that the file does not name. It holds 8 reactions and 8 genes.

1. 1-deoxy-D-xylulose-5-phosphate synthase;1-deoxy-D-xylulose 5-phosphate synthase;1-deoxyxylulose-5-phosphate synthase (DXS-RXN), EC 2.2.1.7
   D-glyceraldehyde 3-phosphate + H+ + pyruvate => CO2 + 1-deoxy-D-xylulose 5-phosphate  (system)
   Genes: WP_012738785.1 or WP_012739319.1
   Rhea 12606; KEGG R05636

2. 1-deoxy-D-xylulose 5-phosphate reductoisomerase;1-deoxy-D-ribulose 5-phosphate reductoisomerase (DXPREDISOM-RXN), EC 1.1.1.267
   2-C-methyl-D-erythritol 4-phosphate + NADP+ <=> 1-deoxy-D-xylulose 5-phosphate + NADPH + H+  (system)
   Genes: WP_012739096.1
   Rhea 13720; KEGG R05688

3. 2-C-methyl-D-erythritol 4-phosphate cytidylyltransferase;4-diphosphocytidyl-2C-methyl-D-erythritol synthase (2.7.7.60-RXN), EC 2.7.7.60
   2-C-methyl-D-erythritol 4-phosphate + CTP + H+ => 4-(cytidine 5'-diphospho)-2-C-methyl-D-erythritol + diphosphate  (system)
   Genes: WP_012738654.1
   Rhea 13429; KEGG R05633

4. 4-(cytidine 5'-diphospho)-2-C-methyl-D-erythritol kinase;4-diphosphocytidyl-2-C-methyl-D-erythritol kinase (2.7.1.148-RXN), EC 2.7.1.148
   4-(cytidine 5'-diphospho)-2-C-methyl-D-erythritol + ATP => 2-phospho-4-(cytidine 5'-diphospho)-2-C-methyl-D-erythritol + ADP + H+  (system)
   Genes: WP_012738433.1
   Rhea 18438; KEGG R05634

5. 2-C-methyl-D-erythritol 2,4-cyclodiphosphate synthase;2C-methyl-D-erythritol 2,4-cyclodiphosphate synthase (RXN0-302), EC 4.6.1.12
   2-phospho-4-(cytidine 5'-diphospho)-2-C-methyl-D-erythritol => 2-C-methyl-D-erythritol-2,4-cyclodiphosphate + CMP  (system)
   Genes: WP_012738738.1
   Rhea 23865; KEGG R05637

6. 1-hydroxy-2-methyl-2-(E)-butenyl 4-diphosphate synthase (RXN-15878), EC 1.17.7.3
   2-C-methyl-D-erythritol-2,4-cyclodiphosphate + Reduced-flavodoxins => (E)-4-hydroxy-3-methylbut-2-en-1-yl diphosphate + Oxidized-flavodoxins + H+ + H2O  (system)
   Genes: WP_012739098.1
   Rhea 43606

7. isopentenyl-diphosphate:NAD(P)+ oxidoreductase (ISPH2-RXN), EC 1.17.7.4
   (E)-4-hydroxy-3-methylbut-2-en-1-yl diphosphate + 2 H+ + 2 Reduced-ferredoxins => isopentenyl diphosphate + 2 Oxidized-ferredoxins + H2O  (system)
   Genes: WP_012739166.1
   Rhea 24490; KEGG R08209, R05884

8. dimethylallyl-diphosphate:NAD(P)+ oxidoreductase (RXN0-884), EC 1.17.7.4
   (E)-4-hydroxy-3-methylbut-2-en-1-yl diphosphate + 2 H+ + 2 Reduced-ferredoxins => dimethylallyl diphosphate + 2 Oxidized-ferredoxins + H2O  (system)
   Genes: WP_012739166.1
   Rhea 24827; KEGG R08210, R07219

Genes: WP_012739166.1, WP_012739098.1, WP_012738738.1, WP_012738785.1, WP_012739319.1, WP_012739096.1, WP_012738654.1, WP_012738433.1